phosphopantothenate biosynthesis II in an organism or community that the file does not name
Subsystem of filtered-Reactions.tbl (DriesClose/Validation-PaRMMoSaHN), a genome-scale metabolic model of an organism or community that the file does not name. It holds 3 reactions and 1 gene.

1. ATP:pantothenate 4'-phosphotransferase, EC 2.7.1.33
   ATP + Pantetheine → H+ + ADP + Phosphopantetheine  (cytosol)
   Genes: EABAIN_07445

2. ATP:pantothenate 4'-phosphotransferase, EC 2.7.1.33
   ATP + N-Pantothenoylcysteine → H+ + ADP + (R)-4'-Phosphopantothenoyl-L-cysteine  (cytosol)
   Genes: EABAIN_07445

3. ATP:pantothenate 4'-phosphotransferase, EC 2.7.1.33
   ATP + PAN → H+ + ADP + 4-phosphopantothenate  (cytosol)
   Genes: EABAIN_07445